Metabolism of xenobiotics by cytochrome P450 in Leptospira interrogans serovar Copenhageni
Subsystem of 44275.5 (emmamglass/PATHGENN), a genome-scale metabolic model of Leptospira interrogans serovar Copenhageni. It holds 20 reactions and 12 genes.
The model file names no subsystems; reactions are grouped by the subsystem or pathway that their identifiers have in BiGG, VMH, KEGG or MetaCyc, so a group may be only a fragment of its pathway.
Identifiers like pmt:PMT_1961 are KEGG genes, often of other species, which seem to stand in for this genome's matching genes.

- 2,3-Epoxyaflatoxin B1 + GSH <=> Aflatoxin B1exo-8,9-epoxide-GSH in the cytosol. glutathione-S-transferase (EC 2.5.1.18), encoded by pmt:PMT_1961 or lil:LA_2623 or rsm:CMR15_20106 or lil:LA_0595 or rso:RSc0992 or sjp:SJA_C1-19860.
- 2,2-Dichlorooxirane + GSH <=> 2-(S-Glutathionyl)acetyl chloride + H+ + Cl- in the cytosol. 1,1-Dichloroethylene-Epoxide:Glutathione S-(Chloroepoxyethyl)Transferase [2-(S-Glutathionyl)Acetyl-Chloride-Forming] (EC 2.5.1.18), encoded by pmt:PMT_1961 or lil:LA_2623 or rsm:CMR15_20106 or lil:LA_0595 or rso:RSc0992 or sjp:SJA_C1-19860.
- TCE + GSH <=> DCVG + H+ + Cl- in the cytosol. Trichloroethene:Glutathione S-(1,2-Dichlorovinyl)Transferase (EC 2.5.1.18), encoded by pmt:PMT_1961 or lil:LA_2623 or rsm:CMR15_20106 or lil:LA_0595 or rso:RSc0992 or sjp:SJA_C1-19860.
- GSH + 2-(S-Glutathionyl)acetyl chloride <=> 2-(S-Glutathionyl)acetyl glutathione + H+ + Cl- in the cytosol. 2-(S-Glutathionyl)Acetyl-Chloride:Glutathione 2-(S-Glutathionyl)Acetyltransferase (EC 2.5.1.18), encoded by pmt:PMT_1961 or lil:LA_2623 or rsm:CMR15_20106 or lil:LA_0595 or rso:RSc0992 or sjp:SJA_C1-19860.
- Chloroacetyl chloride + GSH <=> S-(2-Chloroacetyl)glutathione + H+ + Cl- in the cytosol. Chloroacetyl-Chloride:Glutathione S-Chloroacetyltransferase (EC 2.5.1.18), encoded by pmt:PMT_1961 or lil:LA_2623 or rsm:CMR15_20106 or lil:LA_0595 or rso:RSc0992 or sjp:SJA_C1-19860.
- 1-Nitronaphthalene-5,6-oxide + GSH <=> 1-Nitro-5-hydroxy-6-glutathionyl-5,6-dihydronaphthalene in the cytosol. 1-Nitro-5-Hydroxy-6-Glutathionyl-5,6-Dihydronaphthalene Glutathione-Lyase (Epoxide-Forming) (EC 2.5.1.18), encoded by pmt:PMT_1961 or lil:LA_2623 or rsm:CMR15_20106 or lil:LA_0595 or rso:RSc0992 or sjp:SJA_C1-19860.
- 1-Nitronaphthalene-7,8-oxide + GSH <=> 1-Nitro-7-hydroxy-8-glutathionyl-7,8-dihydronaphthalene in the cytosol. 1-Nitro-7-Hydroxy-8-Glutathionyl-7,8-Dihydronaphthalene Glutathione-Lyase (Epoxide-Forming) (EC 2.5.1.18), encoded by pmt:PMT_1961 or lil:LA_2623 or rsm:CMR15_20106 or lil:LA_0595 or rso:RSc0992 or sjp:SJA_C1-19860.
- Bromobenzene-2,3-oxide + GSH <=> 2,3-Dihydro-2-S-glutathionyl-3-hydroxy bromobenzene in the cytosol. 2,3-Dihydro-2-S-Glutathionyl-3-Hydroxy Bromobenzene Glutathione-Lyase (Epoxide-Forming) (EC 2.5.1.18), encoded by pmt:PMT_1961 or lil:LA_2623 or rsm:CMR15_20106 or lil:LA_0595 or rso:RSc0992 or sjp:SJA_C1-19860.
- Benzo[a]pyrene-cis-7,8-dihydrodiol + GSH <=> 7,8-Dihydro-7-hydroxy-8-S-glutathionyl-benzo[a]pyrene + H2O in the cytosol. 7,8-dihydro-7-hydroxy-8-S-glutathionyl-benzo[a]pyrene hydrolase (EC 2.5.1.18), encoded by pmt:PMT_1961 or lil:LA_2623 or rsm:CMR15_20106 or lil:LA_0595 or rso:RSc0992 or sjp:SJA_C1-19860.
- (1S,2R)-Naphthalene epoxide + GSH <=> (1S)-Hydroxy-(2S)-glutathionyl-1,2-dihydronaphthalene in the cytosol. (1S)-Hydroxy-(2S)-Glutathionyl-1,2-Dihydronaphthalene Glutathione-Lyase (Epoxide-Forming) (EC 2.5.1.18), encoded by pmt:PMT_1961 or lil:LA_2623 or rsm:CMR15_20106 or lil:LA_0595 or rso:RSc0992 or sjp:SJA_C1-19860.
- 2,2-Dichloroacetaldehyde + GSH <=> S-(2,2-Dichloro-1-hydroxy)ethyl glutathione in the cytosol. S-(2,2-Dichloro-1-Hydroxy)Ethyl-Glutathione 2,2-Dichloroacetaldehyde-Lyase (Glutathione-Forming) (EC 2.5.1.18), encoded by pmt:PMT_1961 or lil:LA_2623 or rsm:CMR15_20106 or lil:LA_0595 or rso:RSc0992 or sjp:SJA_C1-19860.
- Benzo[a]pyrene-4,5-oxide + GSH <=> 4,5-Dihydro-4-hydroxy-5-S-glutathionyl-benzo[a]pyrene in the cytosol. 4,5-Dihydro-4-Hydroxy-5-S-Glutathionyl-Benzo[A]Pyrene Glutathione-Lyase (Epoxide-Forming) (EC 2.5.1.18), encoded by pmt:PMT_1961 or lil:LA_2623 or rsm:CMR15_20106 or lil:LA_0595 or rso:RSc0992 or sjp:SJA_C1-19860.
- 2-Bromoacetaldehyde + GSH <=> HBr + S-(Formylmethyl)glutathione + H+ in the cytosol. 2-Bromoacetaldehyde:Glutathione S-(Formylmethyl)Transferase (EC 2.5.1.18), encoded by pmt:PMT_1961 or lil:LA_2623 or rsm:CMR15_20106 or lil:LA_0595 or rso:RSc0992 or sjp:SJA_C1-19860.
- 1,2-Dibromoethane + GSH <=> Glutathione episulfonium ion + H+ + 2 HBr in the cytosol. 1,2-Dibromoethane:Glutathione Ethylenetransferase (EC 2.5.1.18), encoded by pmt:PMT_1961 or lil:LA_2623 or rsm:CMR15_20106 or lil:LA_0595 or rso:RSc0992 or sjp:SJA_C1-19860.
- GSH + (1S,2R)-Naphthalene epoxide <=> (1R)-Glutathionyl-(2R)-hydroxy-1,2-dihydronaphthalene in the cytosol. (1R)-Glutathionyl-(2R)-Hydroxy-1,2-Dihydronaphthalene Glutathione-Lyase (Epoxide-Forming) (EC 2.5.1.18), encoded by pmt:PMT_1961 or lil:LA_2623 or rsm:CMR15_20106 or lil:LA_0595 or rso:RSc0992 or sjp:SJA_C1-19860.
- Bromobenzene-3,4-oxide + GSH <=> 3,4-Dihydro-3-hydroxy-4-S-glutathionyl bromobenzene in the cytosol. 3,4-Dihydro-3-Hydroxy-4-S-Glutathionyl Bromobenzene Glutathione-Lyase (Epoxide-Forming) (EC 2.5.1.18), encoded by pmt:PMT_1961 or lil:LA_2623 or rsm:CMR15_20106 or lil:LA_0595 or rso:RSc0992 or sjp:SJA_C1-19860.
- GSH + 1-Nitronaphthalene-5,6-oxide <=> 1-Nitro-5-glutathionyl-6-hydroxy-5,6-dihydronaphthalene in the cytosol. 1-Nitro-5-Glutathionyl-6-Hydroxy-5,6-Dihydronaphthalene Glutathione-Lyase (Epoxide-Forming) (EC 2.5.1.18), encoded by pmt:PMT_1961 or lil:LA_2623 or rsm:CMR15_20106 or lil:LA_0595 or rso:RSc0992 or sjp:SJA_C1-19860.
- (1R,2S)-Naphthalene epoxide + GSH <=> (1R)-Hydroxy-(2R)-glutathionyl-1,2-dihydronaphthalene in the cytosol. (1R)-Hydroxy-(2R)-Glutathionyl-1,2-Dihydronaphthalene Glutathione-Lyase (Epoxide-Forming) (EC 2.5.1.18), encoded by pmt:PMT_1961 or lil:LA_2623 or rsm:CMR15_20106 or lil:LA_0595 or rso:RSc0992 or sjp:SJA_C1-19860.
- GSH + 1-Nitronaphthalene-7,8-oxide <=> 1-Nitro-7-glutathionyl-8-hydroxy-7,8-dihydronaphthalene in the cytosol. 1-Nitro-7-Glutathionyl-8-Hydroxy-7,8-Dihydronaphthalene Glutathione-Lyase (Epoxide-Forming) (EC 2.5.1.18), encoded by pmt:PMT_1961 or lil:LA_2623 or rsm:CMR15_20106 or lil:LA_0595 or rso:RSc0992 or sjp:SJA_C1-19860.
- Chloral hydrate + NADH + H+ <=> Trichloroethanol + H2O + NAD in the cytosol. Trichloroethanol:NAD+ oxidoreductase (EC 1.1.1.1), encoded by lil:LA_0325 or tpe:Tpen_1516 or lic:LIC_11357 or bxe:Bxe_C1266 or lic:LIC_11586 or lil:LA_3354.

Genes: pmt:PMT_1961, lil:LA_2623, rsm:CMR15_20106, lil:LA_0595, rso:RSc0992, sjp:SJA_C1-19860, lil:LA_0325, tpe:Tpen_1516, lic:LIC_11357, bxe:Bxe_C1266, lic:LIC_11586, lil:LA_3354